Methylglyoxal Metabolism in an organism or community that the file does not name
Subsystem of 17522 (SBRG/Pseudomonas_putida_GEMs), a genome-scale metabolic model of an organism or community that the file does not name. It holds 4 reactions and 3 genes.
The model file names no subsystems; reactions are grouped by the subsystem or pathway that their identifiers have in BiGG, VMH, KEGG or MetaCyc, so a group may be only a fragment of its pathway.

reaction | equation | compartment | EC | gene rule | PMID
AACTOOR: Aminoacetoneoxygen oxidoreductase deaminating flavin containing | Aminoacetone + H2O + O2 => Hydrogen peroxide + Methylglyoxal + Ammonium | cytosol | 1.4.3.21, 1.4.3.4, 1.4.3.6 | - | -
LGTHL: lactoylglutathione lyase | Reduced glutathione + Methylglyoxal => (R)-S-Lactoylglutathione | cytosol | 4.4.1.5 | 12633_03332 | -
GLYOX: hydroxyacylglutathione hydrolase | H2O + (R)-S-Lactoylglutathione => Reduced glutathione + H+ + D-Lactate | cytosol | 3.1.2.6 | PP_4144 | -
MGSA: Methylglyoxal synthase | Dihydroxyacetone phosphate => Methylglyoxal + Phosphate | cytosol | 4.2.3.3 | 31800_03854 | -

Genes: PP_4144, 12633_03332, 31800_03854